One subsystem of AGORA2 Staphylococcus aureus subsp aureus DR10, a genome-scale metabolic model of Staphylococcus aureus subsp aureus DR10, version 2.01: 10 reactions and 4 genes.

- dCMP + H2O + H+ <-> dUMP + Ammonium in the cytosol. DCMP Deaminase (EC 3.5.4.12), encoded by ST398NM02_RS05530.
- dUMP + H2O -> Deoxyuridine + phosphate in the cytosol. 5-Nucleotidase (dUMP) (EC 3.1.3.5, 3.1.3.89), encoded by ST398NM02_RS17110.
- H2O + UMP -> phosphate + Uridine in the cytosol. 5-Nucleotidase (UMP) (EC 3.1.3.5), encoded by ST398NM02_RS17110.
- phosphate + Uridine <-> alpha-D-Ribose 1-phosphate + uracil in the cytosol. Pyrimidine-Nucleoside Phosphorylase (Uracil) (EC 2.4.2.2, 2.4.2.3), encoded by ST398NM02_RS10800.
- cytosine + alpha-D-Ribose 1-phosphate <-> Cytidine + phosphate in the cytosol. pyrimidine nucleoside phosphorylase cytosine (EC 2.4.2.2), encoded by ST398NM02_RS10800.
- Cytidine + H2O + H+ -> Ammonium + Uridine in the cytosol. Cytidine Deaminase (EC 3.5.4.5), encoded by ST398NM02_RS05425.
- dCMP + H2O -> Deoxycytidine + phosphate in the cytosol. 5-Nucleotidase (dCMP) (EC 3.1.3.5, 3.1.3.89), encoded by ST398NM02_RS17110.
- Deoxycytidine + H2O + H+ -> Deoxyuridine + Ammonium in the cytosol. Deoxycytidine Deaminase (EC 3.5.4.5), encoded by ST398NM02_RS05425.
- CMP + H2O -> Cytidine + phosphate in the cytosol. 5-Nucleotidase (CMP) (EC 3.1.3.5, 3.1.3.91), encoded by ST398NM02_RS17110.
- dTMP + H2O -> phosphate + Thymidine in the cytosol. 5-Nucleotidase (dTMP) (EC 3.1.3.35, 3.1.3.5, 3.1.3.89), encoded by ST398NM02_RS17110.

Genes: ST398NM02_RS05425, ST398NM02_RS05530, ST398NM02_RS17110, ST398NM02_RS10800

Subsystem: Pyrimidine catabolism